KBase model GCF_000478885.1: Glycolysis / Gluconeogenesis
Organism: Adlercreutzia equolifaciens DSM 19450
9 reactions and 8 genes.
The model file names no subsystems; reactions are grouped by the subsystem or pathway that their identifiers have in BiGG, VMH, KEGG or MetaCyc, so a group may be only a fragment of its pathway.

- NAD + Phosphate + Glyceraldehyde3-phosphate <-> NADH + H+ + 1,3-Bisphospho-D-glycerate in the cytosol. D-Glyceraldehyde-3-phosphate:NAD+ oxidoreductase(phosphorylating) (EC 1.2.1.12, 1.2.1.59), encoded by gap [AEQU_RS04950].
- ATP + 3-Phosphoglycerate <-> ADP + 1,3-Bisphospho-D-glycerate in the cytosol. ATP:3-phospho-D-glycerate 1-phosphotransferase (EC 2.7.2.3), encoded by AEQU_RS04955.
- H2O + NAD + Acetaldehyde -> NADH + Acetate + 2 H+ in the cytosol. Acetaldehyde:NAD+ oxidoreductase (EC 1.2.1.3, 1.2.1.5), encoded by AEQU_RS00440.
- ATP + CoA + Acetate <-> PPi + AMP + Acetyl-CoA + H+ in the cytosol. Acetate:CoA ligase (AMP-forming) (EC 6.2.1.1), encoded by AEQU_RS05685.
- Glyceraldehyde3-phosphate <-> Glycerone-phosphate in the cytosol. D-glyceraldehyde-3-phosphate aldose-ketose-isomerase (EC 5.3.1.1), encoded by tpiA [AEQU_RS04960].
- 2-Phospho-D-glycerate <-> 3-Phosphoglycerate in the cytosol. 2-Phospho-D-glycerate 2,3-phosphomutase (EC 5.4.2.1, 5.4.2.11, 5.4.2.12), encoded by gpmI [AEQU_RS04965].
- Pyruvate + TPP + H+ -> CO2 + 2-Hydroxyethyl-ThPP in the cytosol. pyruvate:thiamin diphosphate acetaldehydetransferase (decarboxylating) (EC 1.2.4.1, 2.2.1.6, 4.1.1.1), encoded by ilvN [AEQU_RS05740].
- 2-Phospho-D-glycerate <-> H2O + Phosphoenolpyruvate in the cytosol. 2-phospho-D-glycerate hydro-lyase (phosphoenolpyruvate-forming) (EC 4.2.1.11), encoded by eno [AEQU_RS07930].
- D-glucose-6-phosphate -> Glucose-1-phosphate in the cytosol. alpha-D-Glucose 1-phosphate 1,6-phosphomutase (EC 5.4.2.2, 5.4.2.5), no gene assigned.